Nucleotide Metabolism in an organism or community that the file does not name
Subsystem of SRR9274583.asm1 (Gibbons-Lab/2021_microbiome_course_data), a genome-scale metabolic model of an organism or community that the file does not name. It holds 15 reactions and 13 genes.
The model file names no subsystems; reactions are grouped by the subsystem or pathway that their identifiers have in BiGG, VMH, KEGG or MetaCyc, so a group may be only a fragment of its pathway.

1. Adenylate kinase (Inorganic triphosphate), EC 2.7.4.3
   AMP + Inorganic triphosphate <-> ADP + Diphosphate  (cytosol)
   Genes: k141_36_255
   MetaNetX MNXR95451

2. Adenylate kinase (Inorganic triphosphate)
   AMP + Inorganic triphosphate <-> ADP + Diphosphate  (cytosol)
   Genes: k141_36_255

3. NCAIR synthetase and NCAIR mutase
   5-amino-1-(5-phospho-D-ribosyl)imidazole + ATP + Bicarbonate -> 5-amino-1-(5-phospho-D-ribosyl)imidazole-4-carboxylate + ADP + H+ + Phosphate  (cytosol)
   Genes: k141_19_84 and k141_19_85

4. Aspartate carbamoyltransferase
   L-Aspartate + Carbamoyl phosphate -> N-Carbamoyl-L-aspartate + H+ + Phosphate  (cytosol)
   Genes: k141_55_8

5. ATP pyridoxal 5'-phosphotransferase
   ATP + Pyridoxamine -> ADP + Pyridoxamine 5'-phosphate + H+  (cytosol)
   Genes: k141_74_94

6. CTP synthase  NH3, EC 6.3.4.2
   ATP + Ammonium + UTP -> ADP + CTP + 2 H+ + Phosphate  (cytosol)
   Genes: k141_10_54
   Rhea 16597, 16598; KEGG R00571; MetaNetX MNXR96944

7. Deoxyadenosine kinase
   ATP + Deoxyadenosine -> ADP + DAMP + H+  (cytosol)

8. Dihydoorotic acid dehydrogenase NAD
   (S)-Dihydroorotate + Nicotinamide adenine dinucleotide -> H+ + Nicotinamide adenine dinucleotide - reduced + Orotate  (cytosol)
   Genes: k141_55_12 and k141_55_13

9. Glutamyl-tRNA synthetase
   ATP + L-Glutamate + TRNA (Glu) -> AMP + L-Glutamyl-tRNA(Glu) + Diphosphate  (cytosol)
   Genes: k141_48_20

10. 5-Methylcytosine aminohydrolase, EC 3.5.4.1
   5-Methylcytosine + H2O + H+ -> Ammonium + Thymine  (cytosol)
   Genes: k141_14_90
   Rhea 30759, 30760; KEGG R01411; MetaNetX MNXR101425

11. NAD kinase dTTP
   DTTP + Nicotinamide adenine dinucleotide <-> DTDP + Nicotinamide adenine dinucleotide phosphate + H+  (cytosol)
   Genes: k141_73_111

12. Uridine kinase (GTP:Uridine)
   GTP + Uridine -> GDP + UMP + H+  (cytosol)

13. ITP cytidine 5'-phosphotransferase
   Cytidine + ITP -> CMP + IDP + H+  (cytosol)
   Genes: k141_56_18

14. Deoxyuridine kinase (ATP:Deoxyuridine)
   ATP + Deoxyuridine -> ADP + DUMP + H+  (cytosol)

15. 5'-nucleotidase (dUMP)
   DUMP + H2O -> Deoxyuridine + Phosphate  (cytosol)
   Genes: k141_36_287